One subsystem of KBase model GCF_000340435.2, a genome-scale metabolic model of Mycobacterium haemophilum DSM 44634: 29 reactions and 29 genes.
The model file names no subsystems; reactions are grouped by the subsystem or pathway that their identifiers have in BiGG, VMH, KEGG or MetaCyc, so a group may be only a fragment of its pathway.

reaction | equation | compartment | EC | gene rule | PMID
ATP:CMP phosphotransferase | ATP + CMP + H+ <-> ADP + CDP | cytosol | 2.7.4.14, 2.7.4.25 | B586_RS10065 | -
2'-Deoxycytidine diphosphate:oxidized-thioredoxin 2'-oxidoreductase | CDP + trdrd -> H2O + dCDP + trdox | cytosol | 1.17.4.1 | B586_RS06420 and B586_RS06440 and B586_RS06425 | -
ATP:dCDP phosphotransferase | ATP + dCDP <-> ADP + dCTP | cytosol | 2.7.4.6 | B586_RS13410 | -
ATP:dCMP phosphotransferase | ATP + H+ + dCMP <-> ADP + dCDP | cytosol | 2.7.4.14, 2.7.4.25 | B586_RS10065 | -
NADPH:oxidized-thioredoxin oxidoreductase | NADPH + H+ + trdox <-> NADP + trdrd | cytosol | 1.6.4.5, 1.8.1.9 | B586_RS19605 and B586_RS19610 and B586_RS16485 | -
2'-Deoxyuridine 5'-diphosphate:oxidized-thioredoxin 2'-oxidoreductase | UDP + trdrd -> H2O + dUDP + trdox | cytosol | 1.17.4.1 | B586_RS06420 and B586_RS06440 and B586_RS06425 | -
ATP:dUDP phosphotransferase | ATP + dUDP <-> ADP + dUTP | cytosol | 2.7.4.6 | B586_RS13410 | -
dUTP nucleotidohydrolase | H2O + dUTP -> PPi + 2 H+ + dUMP | cytosol | 3.6.1.19, 3.6.1.23 | B586_RS07825 | -
5,10-Methylenetetrahydrofolate:dUMP C-methyltransferase | 5-10-Methylenetetrahydrofolate + dUMP -> dTMP + Dihydrofolate | cytosol | 2.1.1.45 | B586_RS07500 | -
ATP:dTMP phosphotransferase | ATP + H+ + dTMP <-> ADP + dTDP | cytosol | 2.7.4.12, 2.7.4.13, 2.7.4.9 | B586_RS04930 | -
ATP:dTDP phosphotransferase | ATP + dTDP <-> ADP + TTP | cytosol | 2.7.4.6 | B586_RS13410 | -
ATP:CDP phosphotransferase | ATP + CDP <-> ADP + CTP | cytosol | 2.7.4.6 | B586_RS13410 | -
UTP:ammonia ligase(ADP-forming) | ATP + NH3 + UTP <-> ADP + Phosphate + CTP + 2 H+ | cytosol | 6.3.4.2 | B586_RS10015 | -
Orotidine-5'-phosphate:diphosphate phospho-alpha-D-ribosyl-transferase | PRPP + Orotate -> PPi + H+ + Orotidylic acid | cytosol | 2.4.2.10 | B586_RS02025 | -
orotidine-5'-phosphate carboxy-lyase (UMP-forming) | H+ + Orotidylic acid -> CO2 + UMP | cytosol | 4.1.1.23 | B586_RS08730 | -
ATP:UMP phosphotransferase | ATP + H+ + UMP -> ADP + UDP | cytosol | 2.7.4.14, 2.7.4.22, 2.7.4.4 | - | -
(S)-Dihydroorotate amidohydrolase | H2O + S-Dihydroorotate <-> H+ + N-Carbamoyl-L-aspartate | cytosol | 3.5.2.3 | B586_RS08710 | -
ITP:cytidine 5'-phosphotransferase | ITP + Cytidine <-> CMP + H+ + IDP | cytosol | 2.7.1.48 | B586_RS10065 | -
P1,P4-bis(5'-uridyl)-tetraphosphate uridylohydrolase | H2O + UppppU -> UTP + H+ + UMP | cytosol | 3.6.1.17 | B586_RS14390 | -
UTP:L-glutamine amido-ligase (ADP-forming) | H2O + ATP + L-Glutamine + UTP -> ADP + Phosphate + L-Glutamate + CTP + 2 H+ | cytosol | 6.3.4.2 | B586_RS10015 | -
ATP:UDP phosphotransferase | ATP + UDP <-> ADP + UTP | cytosol | 2.7.4.6 | B586_RS13410 | -
hydrogen-carbonate:L-glutamine amido-ligase (ADP-forming, carbamate-phosphorylating) | H2O + 2 ATP + L-Glutamine + H2CO3 -> 2 ADP + Phosphate + L-Glutamate + 2 H+ + Carbamoylphosphate | cytosol | 6.3.5.5 | B586_RS08720 and B586_RS08725 | -
Carbamoyl-phosphate:L-aspartate carbamoyltransferase | L-Aspartate + Carbamoylphosphate -> Phosphate + H+ + N-Carbamoyl-L-aspartate | cytosol | 2.1.3.2 | B586_RS08705 | -
Deoxycytidine aminohydrolase | H2O + H+ + Deoxycytidine -> NH3 + Deoxyuridine | cytosol | 3.5.4.14, 3.5.4.5 | B586_RS16665 | -
deoxyuridine:orthophosphate 2-deoxy-D-ribosyltransferase | Phosphate + Deoxyuridine <-> Uracil + deoxyribose-1-phosphate | cytosol | 2.4.2.1, 2.4.2.23, 2.4.2.3 | B586_RS04590 | -
uracil hydro-lyase (adding D-ribose 5-phosphate;pseudouridine-5'-phosphate-forming) | Uracil + ribose-5-phosphate -> H2O + Pseudouridine 5'-phosphate | cytosol | 3.2.-.-, 4.2.1.70 | (B586_RS04005 and B586_RS07360) or (B586_RS09400 and B586_RS10060 and B586_RS04625) | -
UMP:diphosphate phospho-alpha-D-ribosyltransferase | Uracil + PRPP -> PPi + H+ + UMP | cytosol | 2.4.2.9 | B586_RS04580 and B586_RS08700 | -
Uridine:phosphate alpha-D-ribosyltransferase | Phosphate + Uridine <-> Uracil + Ribose 1-phosphate | cytosol | 2.4.2.2, 2.4.2.3 | B586_RS16675 | -
Cytidine aminohydrolase | H2O + H+ + Cytidine -> NH3 + Uridine | cytosol | 3.5.4.5 | B586_RS16665 | -

Genes: B586_RS10065, B586_RS13410, B586_RS08730, B586_RS02025, B586_RS08710, B586_RS04005, B586_RS07360, B586_RS09400, B586_RS10060, B586_RS04625, B586_RS04580, B586_RS08700, B586_RS10015, B586_RS08705, B586_RS14390, B586_RS08720, B586_RS08725, B586_RS16675, B586_RS16665, B586_RS06420, B586_RS06440, B586_RS06425, B586_RS04590, B586_RS07825, B586_RS04930, B586_RS19605, B586_RS19610, B586_RS16485, B586_RS07500

Subsystem: Pyrimidine metabolism